workspaceWorkingMsiModel25Aug (franciscozorrilla/Chalmers-iGEM2018): Butanoate metabolism
Organism: an organism or community that the file does not name
9 reactions and 22 genes.

reaction | equation | compartment | EC | gene rule | PMID
HMR_0718 | AKG + FADH2 => 2-hydroxyglutarate + FAD | system | 1.1.99.2 | L2HGDH | -
HMR_0719 | AKG + H+ + NADH => 2-hydroxyglutarate + NAD+ | system | 1.1.1.95 | PHGDH | -
HMR_3163 | butyryl-CoA + FAD => crotonyl-CoA + FADH2 | system | 1.3.99.3 | ACAD10 or ACADM or ACADS or ACAD8 or ACAD9 or ACADSB or ACAD11 | -
HMR_7709 | (R)-3-hydroxybutanoyl-CoA <=> crotonyl-CoA + H2O | system | 4.2.1.55 | ECHDC2 | -
HMR_4461 | (R)-3-hydroxybutanoate + NAD+ <=> acetoacetate + H+ + NADH | system | 1.1.1.30 | BDH1 or BDH2 | -
HMR_1436 | acetoacetate + ATP + CoA => acetoacetyl-CoA + AMP + PPi | system | 6.2.1.16 | AACS | -
HMR_1434 | acetoacetyl-CoA + CoA <=> 2 acetyl-CoA | system | 2.3.1.9 | ACAT1 or ACAT2 | -
HMR_4604 | acetoacetyl-CoA + acetyl-CoA + H2O => CoA + HMG-CoA | system | 2.3.3.10 | HMGCS1 or HMGCS2 | -
HMR_5351 | 2-hydroxybutyrate + NAD+ <=> 2-oxobutyrate + H+ + NADH | system | 1.1.1.27 | LDHB or UEVLD or LDHC or LDHAL6A or LDHAL6B | -

Genes: L2HGDH, PHGDH, ACAT1, ACAT2, AACS, ACAD10, ACADM, ACADS, ACAD8, ACAD9, ACADSB, ACAD11, BDH1, BDH2, HMGCS1, HMGCS2, LDHB, UEVLD, LDHC, LDHAL6A, LDHAL6B, ECHDC2